A KEGG organism pathway
Organism: Synechococcus sp. PCC 6312 (Prokaryotes > Bacteria > Cyanobacteriota > Synechococcus)
Genes are placed on KEGG's reference pathway by orthology. The organism may not use every step.

[Reaction sequence 1]
1. 5-Phospho-alpha-D-ribose 1-diphosphate + L-Glutamine => 5-Phosphoribosylamine. 5-Phosphoribosylamine + Diphosphate + L-Glutamate <=> L-Glutamine + 5-Phospho-alpha-D-ribose 1-diphosphate + H2O (R01072, EC 2.4.2.14). Catalysed by amidophosphoribosyltransferase: Syn6312_1494.
2. 5-Phosphoribosylamine => 5'-Phosphoribosylglycinamide. ATP + 5-Phosphoribosylamine + Glycine <=> ADP + Orthophosphate + 5'-Phosphoribosylglycinamide (R04144, EC 6.3.4.13). Catalysed by phosphoribosylamine---glycine ligase: Syn6312_2521.
3. 5'-Phosphoribosylglycinamide => 5'-Phosphoribosyl-N-formylglycinamide. 10-Formyltetrahydrofolate + 5'-Phosphoribosylglycinamide <=> Tetrahydrofolate + 5'-Phosphoribosyl-N-formylglycinamide (R04325, EC 2.1.2.2). Catalysed by phosphoribosylglycinamide formyltransferase 1: Syn6312_0280.
4. 5'-Phosphoribosyl-N-formylglycinamide => 2-(Formamido)-N1-(5'-phosphoribosyl)acetamidine. ATP + 5'-Phosphoribosyl-N-formylglycinamide + L-Glutamine + H2O <=> ADP + Orthophosphate + 2-(Formamido)-N1-(5'-phosphoribosyl)acetamidine + L-Glutamate (R04463, EC 6.3.5.3). Catalysed by phosphoribosylformylglycinamidine synthase subunit PurS: Syn6312_0245; phosphoribosylformylglycinamidine synthase subunit PurQ / glutaminase: Syn6312_0437; phosphoribosylformylglycinamidine synthase subunit PurL: Syn6312_1497.
5. 2-(Formamido)-N1-(5'-phosphoribosyl)acetamidine => Aminoimidazole ribotide. ATP + 2-(Formamido)-N1-(5'-phosphoribosyl)acetamidine <=> ADP + Orthophosphate + Aminoimidazole ribotide (R04208, EC 6.3.3.1). Catalysed by phosphoribosylformylglycinamidine cyclo-ligase: Syn6312_2152.
6. Aminoimidazole ribotide => 5-Carboxyamino-1-(5-phospho-D-ribosyl)imidazole. ATP + Aminoimidazole ribotide + HCO3- <=> ADP + Orthophosphate + 5-Carboxyamino-1-(5-phospho-D-ribosyl)imidazole (R07404, EC 6.3.4.18). Catalysed by 5-(carboxyamino)imidazole ribonucleotide synthase: Syn6312_1944.
7. 5-Carboxyamino-1-(5-phospho-D-ribosyl)imidazole <=> 1-(5-Phospho-D-ribosyl)-5-amino-4-imidazolecarboxylate (R07405, EC 5.4.99.18). Catalysed by 5-(carboxyamino)imidazole ribonucleotide mutase: Syn6312_2549.
8. 1-(5-Phospho-D-ribosyl)-5-amino-4-imidazolecarboxylate <=> 1-(5'-Phosphoribosyl)-5-amino-4-(N-succinocarboxamide)-imidazole. ATP + 1-(5-Phospho-D-ribosyl)-5-amino-4-imidazolecarboxylate + L-Aspartate <=> ADP + Orthophosphate + 1-(5'-Phosphoribosyl)-5-amino-4-(N-succinocarboxamide)-imidazole (R04591, EC 6.3.2.6). Catalysed by phosphoribosylaminoimidazole-succinocarboxamide synthase: Syn6312_0983.
9. 1-(5'-Phosphoribosyl)-5-amino-4-(N-succinocarboxamide)-imidazole <=> 1-(5'-Phosphoribosyl)-5-amino-4-imidazolecarboxamide. 1-(5'-Phosphoribosyl)-5-amino-4-(N-succinocarboxamide)-imidazole <=> Fumarate + 1-(5'-Phosphoribosyl)-5-amino-4-imidazolecarboxamide (R04559, EC 4.3.2.2). Catalysed by adenylosuccinate lyase: Syn6312_1566.
10. 1-(5'-Phosphoribosyl)-5-amino-4-imidazolecarboxamide => 1-(5'-Phosphoribosyl)-5-formamido-4-imidazolecarboxamide. 10-Formyltetrahydrofolate + 1-(5'-Phosphoribosyl)-5-amino-4-imidazolecarboxamide <=> Tetrahydrofolate + 1-(5'-Phosphoribosyl)-5-formamido-4-imidazolecarboxamide (R04560, EC 2.1.2.3). Catalysed by phosphoribosylaminoimidazolecarboxamide formyltransferase / IMP cyclohydrolase: Syn6312_1514.
11. 1-(5'-Phosphoribosyl)-5-formamido-4-imidazolecarboxamide <=> IMP. IMP + H2O <=> 1-(5'-Phosphoribosyl)-5-formamido-4-imidazolecarboxamide (R01127, EC 3.5.4.10). Catalysed by phosphoribosylaminoimidazolecarboxamide formyltransferase / IMP cyclohydrolase: Syn6312_1514.

[Reaction sequence 2]
1. IMP => Xanthosine 5'-phosphate. IMP + NAD+ + H2O <=> Xanthosine 5'-phosphate + NADH + H+ (R01130, EC 1.1.1.205). Catalysed by IMP dehydrogenase: Syn6312_1570.
2. Xanthosine 5'-phosphate => GMP. ATP + Xanthosine 5'-phosphate + Ammonia <=> AMP + Diphosphate + GMP (R01230, EC 6.3.5.2). Catalysed by GMP synthase (glutamine-hydrolysing): Syn6312_2532, Syn6312_3270. Alternatively: ATP + Xanthosine 5'-phosphate + L-Glutamine + H2O <=> AMP + Diphosphate + GMP + L-Glutamate (R01231, EC 6.3.5.2). Catalysed by GMP synthase (glutamine-hydrolysing): Syn6312_2532, Syn6312_3270.
3. GMP <=> GDP. ATP + GMP <=> ADP + GDP (R00332, EC 2.7.4.8). Catalysed by guanylate kinase: Syn6312_0787.
4. GDP <=> GTP. ATP + GDP <=> ADP + GTP (R00330, EC 2.7.4.6). Catalysed by nucleoside-diphosphate kinase: Syn6312_2392.

[Reaction sequence 3]
1. IMP => N6-(1,2-Dicarboxyethyl)-AMP. GTP + IMP + L-Aspartate <=> GDP + Orthophosphate + N6-(1,2-Dicarboxyethyl)-AMP (R01135, EC 6.3.4.4). Catalysed by adenylosuccinate synthase: Syn6312_2163.
2. N6-(1,2-Dicarboxyethyl)-AMP => AMP. N6-(1,2-Dicarboxyethyl)-AMP <=> Fumarate + AMP (R01083, EC 4.3.2.2). Catalysed by adenylosuccinate lyase: Syn6312_1566.
3. AMP <=> ADP. ATP + AMP <=> 2 ADP (R00127, EC 2.7.4.3). Catalysed by adenylate kinase: Syn6312_3173.
4. ADP <=> ATP. ATP + NDP <=> ADP + Nucleoside triphosphate (R00331, EC 2.7.4.6). Catalysed by nucleoside-diphosphate kinase: Syn6312_2392.

[Reaction sequence 4 (genes listed for only part of it)]
1. AMP => IMP. Reaction R00181. No gene is listed for this step.
2. IMP => Inosine. IMP + H2O <=> Inosine + Orthophosphate (R01126, EC 3.1.3.5). Catalysed by 5'-nucleotidase: Syn6312_2353; 5'/3'-nucleotidase: Syn6312_0677; 5'-nucleotidase / UDP-sugar diphosphatase: Syn6312_1733.
3. From the substrate of step 1: AMP => Adenosine. AMP + H2O <=> Adenosine + Orthophosphate (R00183, EC 3.1.3.5). Catalysed by 5'-nucleotidase: Syn6312_2353; 5'/3'-nucleotidase: Syn6312_0677; 5'-nucleotidase / UDP-sugar diphosphatase: Syn6312_1733.
4. Adenosine => Inosine. Adenosine + H2O <=> Inosine + Ammonia (R01560, EC 3.5.4.4). Catalysed by adenosine deaminase: Syn6312_2975; purine-nucleoside/S-methyl-5'-thioadenosine phosphorylase / adenosine deaminase: Syn6312_0623.
5. Inosine <=> Hypoxanthine. Inosine + Orthophosphate <=> Hypoxanthine + alpha-D-Ribose 1-phosphate (R01863, EC 2.4.2.1). Catalysed by purine-nucleoside phosphorylase: Syn6312_1624; purine-nucleoside/S-methyl-5'-thioadenosine phosphorylase / adenosine deaminase: Syn6312_0623.
6. Hypoxanthine => Xanthine. Reaction R01768 or R01769. No gene is listed for this step.
7. Xanthine => Urate. Reaction R02103 or R02107. No gene is listed for this step.

[Reaction sequence 5 (genes listed for only part of it)]
1. GMP => Guanosine. GMP + H2O <=> Guanosine + Orthophosphate (R01227, EC 3.1.3.5). Catalysed by 5'-nucleotidase: Syn6312_2353; 5'/3'-nucleotidase: Syn6312_0677; 5'-nucleotidase / UDP-sugar diphosphatase: Syn6312_1733.
2. Guanosine <=> Guanine. Guanosine + Orthophosphate <=> Guanine + alpha-D-Ribose 1-phosphate (R02147, EC 2.4.2.1). Catalysed by purine-nucleoside phosphorylase: Syn6312_1624; purine-nucleoside/S-methyl-5'-thioadenosine phosphorylase / adenosine deaminase: Syn6312_0623.
3. Guanine => Xanthine. Guanine + H2O <=> Xanthine + Ammonia (R01676, EC 3.5.4.3). Catalysed by guanine deaminase: Syn6312_2451.
4. Xanthine => Urate. Reaction R02103 or R02107. No gene is listed for this step.

[Further reactions]
D-Ribose 5-phosphate => 5-Phospho-alpha-D-ribose 1-diphosphate. ATP + D-Ribose 5-phosphate <=> AMP + 5-Phospho-alpha-D-ribose 1-diphosphate (R01049, EC 2.7.6.1). Catalysed by ribose-phosphate pyrophosphokinase: Syn6312_3082.
1-(5'-Phosphoribosyl)-5-amino-4-imidazolecarboxamide <=> 5-Amino-4-imidazolecarboxyamide. 1-(5'-Phosphoribosyl)-5-amino-4-imidazolecarboxamide + Diphosphate <=> 5-Amino-4-imidazolecarboxyamide + 5-Phospho-alpha-D-ribose 1-diphosphate (R04378, EC 2.4.2.7). Catalysed by adenine phosphoribosyltransferase: Syn6312_1539.
Adenine <=> Deoxyadenosine. Deoxyadenosine + Orthophosphate <=> Adenine + 2-Deoxy-D-ribose 1-phosphate (R02557, EC 2.4.2.1). Catalysed by purine-nucleoside phosphorylase: Syn6312_1624.
dAMP <=> dADP. ATP + dAMP <=> ADP + dADP (R01547, EC 2.7.4.3). Catalysed by adenylate kinase: Syn6312_3173.
dADP <=> dATP. ATP + dADP <=> ADP + dATP (R01137, EC 2.7.4.6). Catalysed by nucleoside-diphosphate kinase: Syn6312_2392.
dAMP <=> Deoxyadenosine. dAMP + H2O <=> Deoxyadenosine + Orthophosphate (R02088, EC 3.1.3.5). Catalysed by 5'-nucleotidase: Syn6312_2353; 5'/3'-nucleotidase: Syn6312_0677; 5'-nucleotidase / UDP-sugar diphosphatase: Syn6312_1733.
Deoxyadenosine => Deoxyinosine. Deoxyadenosine + H2O <=> Deoxyinosine + Ammonia (R02556, EC 3.5.4.4). Catalysed by adenosine deaminase: Syn6312_2975.
Deoxyinosine <=> Hypoxanthine. Deoxyinosine + Orthophosphate <=> Hypoxanthine + 2-Deoxy-D-ribose 1-phosphate (R02748, EC 2.4.2.1). Catalysed by purine-nucleoside phosphorylase: Syn6312_1624.
AMP <=> Adenine. AMP + Diphosphate <=> Adenine + 5-Phospho-alpha-D-ribose 1-diphosphate (R00190, EC 2.4.2.7). Catalysed by adenine phosphoribosyltransferase: Syn6312_1539.
Adenosine <=> Adenine. Adenosine + Orthophosphate <=> Adenine + alpha-D-Ribose 1-phosphate (R01561, EC 2.4.2.1). Catalysed by purine-nucleoside phosphorylase: Syn6312_1624; purine-nucleoside/S-methyl-5'-thioadenosine phosphorylase / adenosine deaminase: Syn6312_0623.
Xanthosine 5'-phosphate => Xanthosine. Xanthosine 5'-phosphate + H2O <=> Xanthosine + Orthophosphate (R02719, EC 3.1.3.5). Catalysed by 5'-nucleotidase: Syn6312_2353; 5'/3'-nucleotidase: Syn6312_0677; 5'-nucleotidase / UDP-sugar diphosphatase: Syn6312_1733.
Xanthosine <=> Xanthine. Xanthosine + Orthophosphate <=> Xanthine + alpha-D-Ribose 1-phosphate (R02297, EC 2.4.2.1). Catalysed by purine-nucleoside phosphorylase: Syn6312_1624.
Urea => HCO3- + Ammonia. Urea + 2 H2O <=> HCO3- + 2 Ammonia (R13420, EC 3.5.1.5). Catalysed by urease subunit alpha: Syn6312_2334; urease subunit beta: Syn6312_1876; urease subunit gamma: Syn6312_1290.
ATP => 3',5'-Cyclic AMP. ATP <=> 3',5'-Cyclic AMP + Diphosphate (R00089, EC 4.6.1.1). Catalysed by adenylate cyclase: Syn6312_0846, Syn6312_2608, Syn6312_2651, Syn6312_2575.
3',5'-Cyclic AMP => AMP. 3',5'-Cyclic AMP + H2O <=> AMP (R00191, EC 3.1.4.53). Catalysed by 3',5'-cyclic-AMP phosphodiesterase: Syn6312_0382.
ATP => dATP. dATP + Thioredoxin disulfide + H2O <=> ATP + Thioredoxin (R02014, EC 1.17.4.2). Catalysed by ribonucleotide reductase, class II: Syn6312_1041.
dGDP <=> dGTP. ATP + dGDP <=> ADP + dGTP (R01857, EC 2.7.4.6). Catalysed by nucleoside-diphosphate kinase: Syn6312_2392.
dGTP => dGMP. dGTP + H2O <=> dGMP + Diphosphate (R01855, EC 3.6.1.-). Catalysed by XTP/dITP diphosphohydrolase: Syn6312_0462.
dGMP <=> Deoxyguanosine. dGMP + H2O <=> Deoxyguanosine + Orthophosphate (R01968, EC 3.1.3.5). Catalysed by 5'-nucleotidase: Syn6312_2353; 5'/3'-nucleotidase: Syn6312_0677; 5'-nucleotidase / UDP-sugar diphosphatase: Syn6312_1733.
dGMP <=> dGDP. ATP + dGMP <=> ADP + dGDP (R02090, EC 2.7.4.8). Catalysed by guanylate kinase: Syn6312_0787.
N6-Succino-2-amino-2'-deoxyadenylate => dZMP. N6-Succino-2-amino-2'-deoxyadenylate <=> dZMP + Fumarate (R12851, EC 4.3.2.2). Catalysed by adenylosuccinate lyase: Syn6312_1566.
dZMP => dZDP. dZMP + ATP <=> dZDP + ADP (R12852, EC 2.7.4.8). Catalysed by guanylate kinase: Syn6312_0787.
dZDP => dZTP. dZDP + ATP <=> dZTP + ADP (R12853, EC 2.7.4.6). Catalysed by nucleoside-diphosphate kinase: Syn6312_2392.
Deoxyguanosine <=> Guanine. Deoxyguanosine + Orthophosphate <=> Guanine + 2-Deoxy-D-ribose 1-phosphate (R01969, EC 2.4.2.1). Catalysed by purine-nucleoside phosphorylase: Syn6312_1624.
GTP => Guanosine 3'-diphosphate 5'-triphosphate. ATP + GTP <=> AMP + Guanosine 3'-diphosphate 5'-triphosphate (R00429, EC 2.7.6.5). Catalysed by GTP diphosphokinase / guanosine-3',5'-bis(diphosphate) 3'-diphosphatase: Syn6312_3436.
Guanosine 3'-diphosphate 5'-triphosphate <=> Guanosine 3',5'-bis(diphosphate). Guanosine 3'-diphosphate 5'-triphosphate + H2O <=> Guanosine 3',5'-bis(diphosphate) + Orthophosphate (R03409, EC 3.6.1.11, 3.6.1.40). Catalysed by exopolyphosphatase / guanosine-5'-triphosphate,3'-diphosphate pyrophosphatase: Syn6312_1374.
Guanosine 3',5'-bis(diphosphate) <=> GDP. Guanosine 3',5'-bis(diphosphate) + H2O <=> GDP + Diphosphate (R00336, EC 3.1.7.2). Catalysed by GTP diphosphokinase / guanosine-3',5'-bis(diphosphate) 3'-diphosphatase: Syn6312_3436.
GTP => 3',5'-Cyclic GMP. GTP <=> 3',5'-Cyclic GMP + Diphosphate (R00434, EC 4.6.1.1). Catalysed by adenylate cyclase: Syn6312_0846, Syn6312_2608, Syn6312_2651, Syn6312_2575.
GTP => dGTP. dGTP + Thioredoxin disulfide + H2O <=> GTP + Thioredoxin (R02020, EC 1.17.4.2). Catalysed by ribonucleotide reductase, class II: Syn6312_1041.
IDP <=> ITP. ATP + IDP <=> ADP + ITP (R00722, EC 2.7.4.6). Catalysed by nucleoside-diphosphate kinase: Syn6312_2392.
ITP => IMP. ITP + H2O <=> IMP + Diphosphate (R00720, EC 3.6.1.66). Catalysed by XTP/dITP diphosphohydrolase: Syn6312_0462.
ADP-ribose => D-Ribose 5-phosphate. ADP-ribose + H2O <=> AMP + D-Ribose 5-phosphate (R01054, EC 3.6.1.13, 3.6.1.-). Catalysed by ADP-ribose diphosphatase: Syn6312_3104.
alpha-D-Ribose 1-phosphate <=> D-Ribose 5-phosphate (R01057, EC 5.4.2.2). Catalysed by phosphoglucomutase: Syn6312_2236.
XTP => Xanthosine 5'-phosphate. XTP + H2O <=> Xanthosine 5'-phosphate + Diphosphate (R02720, EC 3.6.1.66). Catalysed by XTP/dITP diphosphohydrolase: Syn6312_0462.
dIDP <=> dITP. ATP + dIDP <=> ADP + dITP (R03530, EC 2.7.4.6). Catalysed by nucleoside-diphosphate kinase: Syn6312_2392.
dITP => 2'-Deoxyinosine 5'-phosphate. dITP + H2O <=> 2'-Deoxyinosine 5'-phosphate + Diphosphate (R03531, EC 3.6.1.66). Catalysed by XTP/dITP diphosphohydrolase: Syn6312_0462.
3'-AMP => Adenosine. 3'-AMP + H2O <=> Adenosine + Orthophosphate (R01562, EC 3.1.3.6). Catalysed by 5'/3'-nucleotidase: Syn6312_0677.
Guanosine 3'-phosphate => Guanosine. Guanosine 3'-phosphate + H2O <=> Guanosine + Orthophosphate (R02148, EC 3.1.3.6). Catalysed by 5'/3'-nucleotidase: Syn6312_0677.
Sulfate => Adenylyl sulfate. ATP + Sulfate <=> Diphosphate + Adenylyl sulfate (R00529, EC 2.7.7.4). Catalysed by sulfate adenylyltransferase: Syn6312_0801.
Adenylyl sulfate => 3'-Phosphoadenylyl sulfate. ATP + Adenylyl sulfate <=> ADP + 3'-Phosphoadenylyl sulfate (R00509, EC 2.7.1.25). Catalysed by adenylylsulfate kinase: Syn6312_0070.

This pathway is Purine metabolism - Synechococcus sp. PCC 6312.
KEGG pathway syne00230
Class: Metabolism > Nucleotide metabolism

[Modules complete in this genome]
De novo purine biosynthesis, PRPP + glutamine => IMP (M00048)
Adenine ribonucleotide biosynthesis, IMP => ADP,ATP (M00049)
Guanine ribonucleotide biosynthesis, IMP => GDP,GTP (M00050)
PRPP biosynthesis, ribose-5P => PRPP (M00005)
